scoGEM: Folate biosynthesis
Organism: Streptomyces coelicolor A3(2)
3 reactions and 3 genes.
The model file names no subsystems; reactions are grouped by the subsystem or pathway that their identifiers have in BiGG, VMH, KEGG or MetaCyc, so a group may be only a fragment of its pathway.

reaction | equation | compartment | EC | gene rule | PMID
DHPS: Dihydropteroate synthase | 4-Aminobenzoate + 6-hydroxymethyl dihydropterin <-> Dihydropteroate + H2O | cytoplasm | 2.5.1.15 | SCO3398 or SCO5141 | -
DNTPPA_1: ATP-dependent DNA helicase | 2-Amino-4-hydroxy-6-(erythro-1,2,3-trihydroxypropyl)dihydropteridine triphosphate + H2O -> Dihydroneopterin phosphate + Diphosphate | cytoplasm | 3.6.1.67 | - | -
r0775: GTP cyclohydrolase I | Formamidopyrimidine nucleoside triphosphate + H2O -> 2,5-Diaminopyrimidine nucleoside triphosphate + Formate | cytoplasm | 3.5.4.16 | folE [SCO3403] | -

Genes: SCO3398, SCO5141, folE